One subsystem of AalgeraePRA339 (maureencarey/paradigm), a genome-scale metabolic model of an organism or community that the file does not name: 12 reactions and 4 genes.
The model file names no subsystems; reactions are grouped by the subsystem or pathway that their identifiers have in BiGG, VMH, KEGG or MetaCyc, so a group may be only a fragment of its pathway.

- ATP + CoA + Fatty acid (Iso-C14:0) -> AMP + Iso C140 CoA + Diphosphate in the cytoplasm. Fatty acid  CoA ligase  Iso C140, encoded by H312_00230-t26_1-p1 or H312_00407-t26_1-p1. MetaNetX MNXR99146.
- ATP + CoA + Fatty acid (Anteiso-C15:0) -> AMP + Anteiso C150 CoA + Diphosphate in the cytoplasm. Fatty acid  CoA ligase  anteiso C150, encoded by H312_00230-t26_1-p1 or H312_00407-t26_1-p1. MetaNetX MNXR99152.
- ATP + CoA + Fatty acid (iso-C16:0) -> AMP + Iso C160 CoA + Diphosphate in the cytoplasm. Fatty acid  CoA ligase  Iso C160, encoded by H312_00230-t26_1-p1 or H312_00407-t26_1-p1. MetaNetX MNXR99154.
- ATP + CoA + Fatty acid (Iso-C17:0) -> AMP + Iso C170 CoA + Diphosphate in the cytoplasm. Fatty acid  CoA ligase  Iso C170, encoded by H312_00230-t26_1-p1 or H312_00407-t26_1-p1. MetaNetX MNXR99160.
- ATP + CoA + Fatty acid (Anteiso-C17:0) -> AMP + Anteiso C170 CoA + Diphosphate in the cytoplasm. Fatty acid  CoA ligase  anteiso C170, encoded by H312_00230-t26_1-p1 or H312_00407-t26_1-p1. MetaNetX MNXR99161.
- 0.01 1 2 diacyl sn glycerol 3 phosphate + CTP + H+ -> 0.01 CDPdiacylglycerol B subtilis + Diphosphate in the cytoplasm. Phosphatidate cytidylyltransferase, encoded by H312_00336-t26_1-p1. MetaNetX MNXR102618.
- Acetyl-CoA + Decanoyl CoA -> 3-Oxododecanoyl-CoA + CoA in the cytoplasm. Acetyl CoA C acyltransferase  decanoyl CoA (EC 2.3.1.16), encoded by H312_02759-t26_1-p1. Rhea 31186, 31183; KEGG R04742; MetaNetX MNXR95200.
- ATP + CoA + Fatty acid (Anteiso-C17:1) -> AMP + Anteiso C171 CoA + Diphosphate in the cytoplasm. Fatty acid  CoA ligase  anteiso C171, encoded by H312_00230-t26_1-p1 or H312_00407-t26_1-p1. MetaNetX MNXR99163.
- Acetyl-CoA + Dodecanoyl CoA n C120CoA -> 3-Oxotetradecanoyl-CoA + CoA in the cytoplasm. Acetyl CoA C acyltransferase  dodecanoyl CoA, encoded by H312_02759-t26_1-p1. MetaNetX MNXR95202.
- ATP + CoA + Fatty acid (Iso-C16:1) -> AMP + Iso C161 CoA + Diphosphate in the cytoplasm. Fatty acid  CoA ligase  Iso C161, encoded by H312_00230-t26_1-p1 or H312_00407-t26_1-p1. MetaNetX MNXR99157.
- ATP + CoA + Fatty acid (Iso-C15:0) -> AMP + Iso C150 CoA + Diphosphate in the cytoplasm. Fatty acid  CoA ligase  Iso C150, encoded by H312_00230-t26_1-p1 or H312_00407-t26_1-p1. MetaNetX MNXR99151.
- ATP + CoA + Fatty acid (Iso-C17:1) -> AMP + Iso C171 CoA + Diphosphate in the cytoplasm. Fatty acid  CoA ligase  Iso C171, encoded by H312_00230-t26_1-p1 or H312_00407-t26_1-p1. MetaNetX MNXR99162.

Genes: H312_00230-t26_1-p1, H312_00407-t26_1-p1, H312_00336-t26_1-p1, H312_02759-t26_1-p1

Subsystem: Lipids